Pathway: Metabolic pathways - Anastrepha obliqua (West Indian fruit fly) (part 8 of 8)
KEGG pathway aoq01100
Organism: Anastrepha obliqua (West Indian fruit fly) (Eukaryotes > Animals > Insects > Diptera)
The steps and any description are KEGG's general ones. This genome's genes are matched to them by orthology.
Only part of this genome's gene assignments is listed here.

[Further reactions]
- Procollagen 5-hydroxy-L-lysine <=> 5-(D-Galactosyloxy)-L-lysine-procollagen. UDP-alpha-D-galactose + Procollagen 5-hydroxy-L-lysine <=> UDP + 5-(D-Galactosyloxy)-L-lysine-procollagen (R03380, EC 2.4.1.50). Catalysed by collagen beta-1,O-galactosyltransferase: 129241384.
- L-Hydroxylysine <=> 5-Phosphooxy-L-lysine. GTP + L-Hydroxylysine <=> GDP + 5-Phosphooxy-L-lysine (R03378, EC 2.7.1.81). Catalysed by hydroxylysine kinase: 129249390.
- 1-(1-Alkenyl)-sn-glycero-3-phosphoethanolamine <=> sn-Glycero-3-phosphoethanolamine. 1-(1-Alkenyl)-sn-glycero-3-phosphoethanolamine + H2O <=> Aldehyde + sn-Glycero-3-phosphoethanolamine (R03415, EC 3.3.2.2). Catalysed by alkenylglycerophosphocholine hydrolase: 129239518.
- Phylloquinone <=> Vitamin K1 epoxide. Phylloquinone + Oxidized dithiothreitol + H2O <=> Vitamin K1 epoxide + Dithiothreitol (R03511, EC 1.17.4.4). Catalysed by vitamin-K-epoxide reductase (warfarin-sensitive): Vkor (129245533).
- Vitamin K1 epoxide <=> Phylloquinol. Gla protein + Vitamin K1 epoxide + H2O <=> Gla protein precursor + Phylloquinol + CO2 + Oxygen (R05144, EC 4.1.1.90). Catalysed by vitamin K-dependent gamma-carboxylase: 129240713.
- 2-Hydroxyglutarate <=> 2-Oxoglutarate. 2-Hydroxyglutarate + FAD <=> 2-Oxoglutarate + FADH2 (R03534, EC 1.1.99.2). Catalysed by 2-hydroxyglutarate dehydrogenase: L2HGDH (129246976).
- Carbamate <=> Carbamoyl phosphate. ATP + Carbamate <=> ADP + Carbamoyl phosphate (R01395, EC 6.3.5.5). Catalysed by carbamoyl-phosphate synthase / aspartate carbamoyltransferase / dihydroorotase: rudimentary.
- Hydrogen selenide <=> Selenophosphoric acid. ATP + Hydrogen selenide + H2O <=> AMP + Selenophosphoric acid + Orthophosphate (R03595, EC 2.7.9.3). Catalysed by selenide, water dikinase: Sps1 (129243609).
- Selenophosphoric acid <=> L-Selenocysteinyl-tRNA(Sec). O-Phosphoseryl-tRNA(Sec) + Selenophosphoric acid + H2O <=> L-Selenocysteinyl-tRNA(Sec) + 2 Orthophosphate (R08224, EC 2.9.1.2). Catalysed by O-phospho-L-seryl-tRNASec:L-selenocysteinyl-tRNA synthase: 129246859.
- Linoleate <=> Phosphatidylcholine. Phosphatidylcholine + H2O <=> 1-Acyl-sn-glycero-3-phosphocholine + Linoleate (R07064, EC 3.1.1.4). Catalysed by secretory phospholipase A2: 129239243; calcium-independent phospholipase A2: 129241076, 129241211.
- Glutaminyl-tRNA <=> L-Glutamine. ATP + L-Glutamine + tRNA(Gln) <=> AMP + Diphosphate + Glutaminyl-tRNA (R03652, EC 6.1.1.18). Catalysed by glutaminyl-tRNA synthetase: GlnRS (129249890).
- L-Dopachrome <=> 5,6-Dihydroxyindole-2-carboxylate (R03673, EC 5.3.3.12). Catalysed by dopachrome tautomerase: 129236357.
- Aminoacetone <=> Methylglyoxal. Aminoacetone + H2O + Oxygen <=> Methylglyoxal + Ammonia + Hydrogen peroxide (R02529, EC 1.4.3.4). Catalysed by monoamine oxidase: shps.
- Tryparedoxin <=> Tryparedoxin disulfide. 2'-Deoxyribonucleoside diphosphate + Tryparedoxin disulfide + H2O <=> Ribonucleoside diphosphate + Tryparedoxin (R08363, EC 1.17.4.1). Catalysed by ribonucleoside-diphosphate reductase subunit M1: 129247874, 129249453; ribonucleoside-diphosphate reductase subunit M2: RnrS.
- Protein lysine <=> Protein N6-methyl-L-lysine. Protein lysine + S-Adenosyl-L-methionine <=> Protein N6-methyl-L-lysine + S-Adenosyl-L-homocysteine (R03875, EC 2.1.1.354, 2.1.1.355, 2.1.1.356, 2.1.1.357, 2.1.1.360, 2.1.1.361, 2.1.1.367, 2.1.1.60). Catalysed by [histone H3]-lysine9 N-methyltransferase (ecotropic virus integration site 1 protein): 129248358; [histone H3]-lysine4 N-trimethyltransferase ASH1L: ash1 (129241190); [histone H3]-lysine4 N-trimethyltransferase MLL1: trx (129253119); [histone H3]-lysine4 N-trimethyltransferase MLL3: 129243501; [histone H3]-lysine9 N-trimethyltransferase SUV39H: 129245826; [histone H3]-lysine9 N-trimethyltransferase EHMT: G9a (129237143); [histone H3]-lysine4 N-trimethyltransferase SETD1: Set1 (129244754); [histone H3]-lysine36 N-dimethyltransferase NSD2: NSD (129236001); [histone H3]-lysine4/36 N-trimethyltransferase SMYD: Smyd3 (129237873); [histone H3]-lysine79 N-trimethyltransferase: gpp (129253175); [histone H4]-lysine20 N-methyltransferase SETD8: Set8 (129252920); [histone H3]-lysine27 N-trimethyltransferase EZH2: E(z) (129240184); calmodulin-lysine N-methyltransferase: 129248238.
- Protein N6-methyl-L-lysine <=> Protein N6,N6-dimethyl-L-lysine. S-Adenosyl-L-methionine + Protein N6-methyl-L-lysine <=> S-Adenosyl-L-homocysteine + Protein N6,N6-dimethyl-L-lysine (R04866, EC 2.1.1.354, 2.1.1.355, 2.1.1.356, 2.1.1.357, 2.1.1.360, 2.1.1.362, 2.1.1.60). Catalysed by [histone H3]-lysine4 N-trimethyltransferase ASH1L: ash1; [histone H3]-lysine4 N-trimethyltransferase MLL1: trx; [histone H3]-lysine4 N-trimethyltransferase MLL3: 129243501; [histone H3]-lysine9 N-trimethyltransferase SUV39H: 129245826; [histone H3]-lysine9 N-trimethyltransferase EHMT: G9a; [histone H3]-lysine4 N-trimethyltransferase SETD1: Set1; [histone H3]-lysine36 N-dimethyltransferase NSD2: NSD; [histone H3]-lysine4/36 N-trimethyltransferase SMYD: Smyd3; [histone H3]-lysine79 N-trimethyltransferase: gpp; [histone H4]-N-methyl-L-lysine20 N-methyltransferase: 129237224; [histone H3]-lysine27 N-trimethyltransferase EZH2: E(z); calmodulin-lysine N-methyltransferase: 129248238.
- Protein N6,N6-dimethyl-L-lysine <=> Protein N6,N6,N6-trimethyl-L-lysine. S-Adenosyl-L-methionine + Protein N6,N6-dimethyl-L-lysine <=> S-Adenosyl-L-homocysteine + Protein N6,N6,N6-trimethyl-L-lysine (R04867, EC 2.1.1.354, 2.1.1.355, 2.1.1.356, 2.1.1.360, 2.1.1.366, 2.1.1.60). Catalysed by [histone H3]-lysine4 N-trimethyltransferase ASH1L: ash1; [histone H3]-lysine4 N-trimethyltransferase MLL1: trx; [histone H3]-lysine4 N-trimethyltransferase MLL3: 129243501; [histone H3]-lysine9 N-trimethyltransferase SUV39H: 129245826; [histone H3]-lysine9 N-trimethyltransferase EHMT: G9a; [histone H3]-N6,N6-dimethyl-lysine9 N-methyltransferase: egg (129244009); [histone H3]-lysine4 N-trimethyltransferase SETD1: Set1; [histone H3]-lysine36 N-dimethyltransferase NSD2: NSD; [histone H3]-lysine4/36 N-trimethyltransferase SMYD: Smyd3; [histone H3]-lysine79 N-trimethyltransferase: gpp; [histone H3]-lysine27 N-trimethyltransferase EZH2: E(z); calmodulin-lysine N-methyltransferase: 129248238.
- Glutaminyl-tRNA <=> L-Glutamyl-tRNA(Gln). Glutaminyl-tRNA + L-Glutamate + Orthophosphate + ADP <=> L-Glutamyl-tRNA(Gln) + L-Glutamine + ATP + H2O (R03905, EC 6.3.5.7). Catalysed by aspartyl-tRNA(Asn)/glutamyl-tRNA(Gln) amidotransferase subunit A: GatA (129241481); aspartyl-tRNA(Asn)/glutamyl-tRNA(Gln) amidotransferase subunit B: GatB (129235434); aspartyl-tRNA(Asn)/glutamyl-tRNA(Gln) amidotransferase subunit C: GatC (129247816).
- 3-Hydroxyisovaleryl-CoA <=> 3-Methylcrotonyl-CoA. 3-Hydroxyisovaleryl-CoA <=> 3-Methylcrotonyl-CoA + H2O (R04137, EC 4.2.1.17). Catalysed by enoyl-CoA hydratase: Echs1; enoyl-CoA hydratase / long-chain 3-hydroxyacyl-CoA dehydrogenase: Mtpalpha.
- 2-Acyl-1-alkyl-sn-glycero-3-phosphate <=> 1-Alkyl-2-acylglycerol. 2-Acyl-1-alkyl-sn-glycero-3-phosphate + H2O <=> 1-Alkyl-2-acylglycerol + Orthophosphate (R04162, EC 3.1.3.4). Catalysed by phospholipid phosphatase: 129241244, 129242408.
- Globoside <=> alpha-D-Galactosyl-(1->4)-beta-D-galactosyl-(1->4)-beta-D-glucosyl-(1<->1)-ceramide. alpha-D-Galactosyl-(1->4)-beta-D-galactosyl-(1->4)-beta-D-glucosyl-(1<->1)-ceramide + N-Acetyl-D-galactosamine <=> Globoside + H2O (R04184, EC 3.2.1.52). Catalysed by hexosaminidase: Hexo1, 129242720, 129242853.
- (2S,3S)-3-Hydroxy-2-methylbutanoyl-CoA <=> 2-Methylacetoacetyl-CoA. (2S,3S)-3-Hydroxy-2-methylbutanoyl-CoA + NAD+ <=> 2-Methylacetoacetyl-CoA + NADH + H+ (R04203, EC 1.1.1.178, 1.1.1.35). Catalysed by 3-hydroxyacyl-CoA dehydrogenase / 3-hydroxy-2-methylbutyryl-CoA dehydrogenase: scu (129238945).
- (2S,3S)-3-Hydroxy-2-methylbutanoyl-CoA <=> 2-Methylbut-2-enoyl-CoA. (2S,3S)-3-Hydroxy-2-methylbutanoyl-CoA <=> 2-Methylbut-2-enoyl-CoA + H2O (R04204, EC 4.2.1.17). Catalysed by enoyl-CoA hydratase: Echs1; enoyl-CoA hydratase / long-chain 3-hydroxyacyl-CoA dehydrogenase: Mtpalpha.
- 2-Methylbut-2-enoyl-CoA <=> (S)-2-Methylbutanoyl-CoA. (S)-2-Methylbutanoyl-CoA + Acceptor <=> 2-Methylbut-2-enoyl-CoA + Reduced acceptor (R03172, EC 1.3.8.1, 1.3.8.5, 1.3.8.7). Catalysed by butyryl-CoA dehydrogenase: Arc42; acyl-CoA dehydrogenase: Mcad; short-chain 2-methylacyl-CoA dehydrogenase: 129240961.
- 2-Aminoethylphosphonate <=> CMP-2-aminoethylphosphonate. CTP + 2-Aminoethylphosphonate <=> Diphosphate + CMP-2-aminoethylphosphonate (R04247, EC 2.7.7.14). Catalysed by ethanolamine-phosphate cytidylyltransferase: Pect.
- O-1-Alk-1-enyl-2-acyl-sn-glycero-3-phosphoethanolamine <=> 1-Alkyl-2-acylglycerophosphoethanolamine. 1-Alkyl-2-acylglycerophosphoethanolamine + 2 Ferrocytochrome b5 + Oxygen + 2 H+ <=> O-1-Alk-1-enyl-2-acyl-sn-glycero-3-phosphoethanolamine + 2 Ferricytochrome b5 + 2 H2O (R04571, EC 1.14.19.77). Catalysed by plasmanylethanolamine desaturase: Kua (129249220).
- O-1-Alk-1-enyl-2-acyl-sn-glycero-3-phosphoethanolamine <=> 2-Acyl-1-(1-alkenyl)-sn-glycero-3-phosphate. O-1-Alk-1-enyl-2-acyl-sn-glycero-3-phosphoethanolamine + H2O <=> 2-Acyl-1-(1-alkenyl)-sn-glycero-3-phosphate + Ethanolamine (R07385, EC 3.1.4.4). Catalysed by phospholipase D1/2: Pld.
- Phosphatidylinositol-3,4,5-trisphosphate <=> 1-Phosphatidyl-D-myo-inositol 4,5-bisphosphate. ATP + 1-Phosphatidyl-D-myo-inositol 4,5-bisphosphate <=> ADP + Phosphatidylinositol-3,4,5-trisphosphate (R04545, EC 2.7.1.153). Catalysed by phosphatidylinositol-4,5-bisphosphate 3-kinase catalytic subunit alpha/beta/delta: Pi3K92E (129244045).
- D-Galactosyl-N-acetyl-D-galactosaminyl-(N-acetylneuraminyl)-D-galactosyl-D-glucosylceramide <=> N-Acetyl-D-galactosaminyl-(N-acetylneuraminyl)-D-galactosyl-D-glucosylceramide. D-Galactosyl-N-acetyl-D-galactosaminyl-(N-acetylneuraminyl)-D-galactosyl-D-glucosylceramide + H2O <=> N-Acetyl-D-galactosaminyl-(N-acetylneuraminyl)-D-galactosyl-D-glucosylceramide + D-Galactose (R04633, EC 3.2.1.23). Catalysed by beta-galactosidase: 129248203, 129248584.
- N-Acetyl-D-galactosaminyl-(N-acetylneuraminyl)-D-galactosyl-D-glucosylceramide <=> GM3. N-Acetyl-D-galactosaminyl-(N-acetylneuraminyl)-D-galactosyl-D-glucosylceramide + H2O <=> GM3 + N-Acetyl-D-galactosamine (R04586, EC 3.2.1.52). Catalysed by hexosaminidase: Hexo1, 129242720, 129242853.
- 5-Hydroxyindoleacetaldehyde <=> 5-Hydroxyindoleacetate. 5-Hydroxyindoleacetaldehyde + NAD+ + H2O <=> 5-Hydroxyindoleacetate + H+ + NADH (R04903, EC 1.2.1.3). Catalysed by aldehyde dehydrogenase (NAD+): 129236476, Aldh; aldehyde dehydrogenase family 7 member A1: Aldh7A1.
- 5-Hydroxykynurenamine <=> 4,6-Dihydroxyquinoline. 5-Hydroxykynurenamine + H2O + Oxygen <=> 4,6-Dihydroxyquinoline + Ammonia + Hydrogen peroxide + H2O (R04908, EC 1.4.3.4). Catalysed by monoamine oxidase: shps.
- 5-Hydroxykynurenamine <=> 5-Hydroxykynurenine. 5-Hydroxykynurenamine + CO2 <=> 5-Hydroxykynurenine (R04909, EC 4.1.1.28). Catalysed by aromatic-L-amino-acid/L-tryptophan decarboxylase: 129247126.
- Se-Methyl-L-selenocysteine <=> Methaneselenol. Se-Methyl-L-selenocysteine + H2O <=> Pyruvate + Ammonia + Methaneselenol (R09366, EC 4.4.1.1, 4.4.1.13). Catalysed by kynurenine---oxoglutarate transaminase / cysteine-S-conjugate beta-lyase / glutamine---phenylpyruvate transaminase: Kyat; cystathionine gamma-lyase: Cth.
- L-Selenocystathionine <=> Selenohomocysteine. L-Selenocystathionine + H2O <=> Selenohomocysteine + Ammonia + Pyruvate (R04941, EC 4.4.1.13). Catalysed by kynurenine---oxoglutarate transaminase / cysteine-S-conjugate beta-lyase / glutamine---phenylpyruvate transaminase: Kyat.
- L-Selenomethionine <=> Methaneselenol. L-Selenomethionine + H2O <=> Methaneselenol + Ammonia + 2-Oxobutanoate (R04770, EC 4.4.1.1). Catalysed by cystathionine gamma-lyase: Cth.
- D-Urobilinogen <=> Bilirubin beta-diglucuronide. Bilirubin beta-diglucuronide + 2 H2O + 3 Reduced acceptor <=> D-Urobilinogen + 2 D-Glucuronate + 3 Acceptor (R04979, EC 3.2.1.31). Catalysed by beta-glucuronidase: 129246489, 129246490.
- GA1 <=> GA2. GA1 + H2O <=> GA2 + D-Galactose (R05112, EC 3.2.1.23). Catalysed by beta-galactosidase: 129248203, 129248584.
- GA2 <=> Lactosylceramide. GA2 + H2O <=> Lactosylceramide + N-Acetyl-D-galactosamine (R03492, EC 3.2.1.52). Catalysed by hexosaminidase: Hexo1, 129242720, 129242853.
- trans-3-Chloroacrylic acid <=> trans-3-Chloroallyl aldehyde. trans-3-Chloroallyl aldehyde + H2O <=> trans-3-Chloroacrylic acid + 2 H+ (R05237, EC 1.2.1.3). Catalysed by aldehyde dehydrogenase (NAD+): 129236476, Aldh.
- trans-3-Chloroallyl aldehyde <=> trans-3-Chloro-2-propene-1-ol. trans-3-Chloro-2-propene-1-ol + NAD+ <=> trans-3-Chloroallyl aldehyde + NADH + H+ (R05233, EC 1.1.1.1). Catalysed by alcohol dehydrogenase: 129249336; S-(hydroxymethyl)glutathione dehydrogenase / alcohol dehydrogenase: Fdh.
- cis-3-Chloroacrylic acid <=> cis-3-Chloroallyl aldehyde. cis-3-Chloroallyl aldehyde + H2O <=> cis-3-Chloroacrylic acid + 2 H+ (R05238, EC 1.2.1.3). Catalysed by aldehyde dehydrogenase (NAD+): 129236476, Aldh.
- cis-3-Chloroallyl aldehyde <=> cis-3-Chloro-2-propene-1-ol. cis-3-Chloro-2-propene-1-ol + NAD+ <=> cis-3-Chloroallyl aldehyde + NADH + H+ (R05234, EC 1.1.1.1). Catalysed by alcohol dehydrogenase: 129249336; S-(hydroxymethyl)glutathione dehydrogenase / alcohol dehydrogenase: Fdh.
- Chloroacetic acid <=> Chloroacetaldehyde. Chloroacetaldehyde + NAD+ + H2O <=> Chloroacetic acid + NADH + H+ (R05286, EC 1.2.1.3). Catalysed by aldehyde dehydrogenase (NAD+): 129236476, Aldh.
- Reduced riboflavin <=> Riboflavin. Reduced riboflavin + NADP+ <=> Riboflavin + NADPH + H+ (R05707, EC 1.5.1.30). Catalysed by biliverdin reductase / flavin reductase: 129235377.
- 1-Phosphatidyl-1D-myo-inositol 3,5-bisphosphate <=> 1-Phosphatidyl-1D-myo-inositol 3-phosphate. ATP + 1-Phosphatidyl-1D-myo-inositol 3-phosphate <=> ADP + 1-Phosphatidyl-1D-myo-inositol 3,5-bisphosphate (R05802, EC 2.7.1.150). Catalysed by 1-phosphatidylinositol-3-phosphate 5-kinase: fab1 (129243476).
- Forssman antigen <=> Globoside. H2O + Forssman antigen <=> N-Acetyl-D-galactosamine + Globoside (R05966, EC 3.2.1.49). Catalysed by alpha-N-acetylgalactosaminidase: 129246425.
- L-Allothreonine <=> Glycine. L-Allothreonine <=> Glycine + Acetaldehyde (R06171, EC 4.1.2.48). Catalysed by threonine aldolase: 129253147.
- 1-(1-Alkenyl)-sn-glycero-3-phosphoethanolamine <=> O-1-Alk-1-enyl-2-acyl-sn-glycero-3-phosphoethanolamine. O-1-Alk-1-enyl-2-acyl-sn-glycero-3-phosphoethanolamine + H2O <=> 1-(1-Alkenyl)-sn-glycero-3-phosphoethanolamine + Carboxylate (R07379, EC 3.1.1.4). Catalysed by secretory phospholipase A2: 129239243; calcium-independent phospholipase A2: 129241076, 129241211.
- 9-cis-Retinol <=> 9-cis-Retinal. 9-cis-Retinol + NADP+ <=> 9-cis-Retinal + NADPH + H+ (R08383, EC 1.1.1.-). Catalysed by dehydrogenase/reductase SDR family member 4: Dhrs4.
- N-Acetyl-D-galactosamine <=> N-Acetyl-alpha-D-galactosamine 1-phosphate. N-Acetyl-D-galactosamine + ATP <=> N-Acetyl-alpha-D-galactosamine 1-phosphate + ADP (R08967, EC 2.7.1.157). Catalysed by N-acetylgalactosamine kinase: Galk (129241424).
- FADH2 <=> FAD. FAD + NADPH + H+ <=> FADH2 + NADP+ (R09520, EC 1.5.1.30). Catalysed by biliverdin reductase / flavin reductase: 129235377.
- Phosphatidylinositol-3,4,5-trisphosphate <=> 1-Phosphatidyl-1D-myo-inositol 3,4-bisphosphate. Phosphatidylinositol-3,4,5-trisphosphate + H2O <=> 1-Phosphatidyl-1D-myo-inositol 3,4-bisphosphate + Orthophosphate (R09827, EC 3.1.3.36). Catalysed by inositol polyphosphate 5-phosphatase INPP5B/F: Ocrl; inositol polyphosphate 5-phosphatase INPP5E: INPP5E; synaptojanin: Synj.
- Leukotriene C4 <=> Leukotriene D4. Leukotriene C4 + H2O <=> Leukotriene D4 + L-Glutamate (R09875, EC 3.4.19.14). Catalysed by gamma-glutamyltranspeptidase / glutathione hydrolase / leukotriene-C4 hydrolase: 129239053.
- 2,3-Epoxymenaquinone <=> Menaquinol. 2,3-Epoxymenaquinone + Gla protein + H2O <=> Menaquinol + Gla protein precursor + CO2 + Oxygen (R09991, EC 4.1.1.90). Catalysed by vitamin K-dependent gamma-carboxylase: 129240713.
- 2,3-Epoxymenaquinone <=> Menaquinone. 2,3-Epoxymenaquinone + Dithiothreitol <=> Menaquinone + Oxidized dithiothreitol + H2O (R09992, EC 1.17.4.4). Catalysed by vitamin-K-epoxide reductase (warfarin-sensitive): Vkor.
- Very-long-chain (3R)-3-hydroxyacyl-CoA <=> Very-long-chain 3-oxoacyl-CoA. Very-long-chain (3R)-3-hydroxyacyl-CoA + NADP+ <=> Very-long-chain 3-oxoacyl-CoA + NADPH + H+ (R10826, EC 1.1.1.330). Catalysed by 17beta-estradiol 17-dehydrogenase / very-long-chain 3-oxoacyl-CoA reductase: spidey.
- 1-Phosphatidyl-1D-myo-inositol 3,5-bisphosphate <=> 1-Phosphatidyl-1D-myo-inositol 5-phosphate. 1-Phosphatidyl-1D-myo-inositol 3,5-bisphosphate + H2O <=> 1-Phosphatidyl-1D-myo-inositol 5-phosphate + Orthophosphate (R10928, EC 3.1.3.95). Catalysed by myotubularin-related protein 1/2: mtm (129248546); myotubularin-related protein 6/7/8: Mtmr6 (129243402); myotubularin-related protein 14: EDTP (129243830).
- (S)-2-Aminobutanoate <=> 2-Oxobutanoate. (S)-2-Aminobutanoate + 2-Oxoglutarate <=> 2-Oxobutanoate + L-Glutamate (R10991, EC 2.6.1.42). Catalysed by branched-chain amino acid aminotransferase: Bcat.
- (S)-2-Aminobutanoate <=> 2-Oxobutanoate. L-Alanine + 2-Oxobutanoate <=> Pyruvate + (S)-2-Aminobutanoate (R10992, EC 2.6.1.44). Catalysed by alanine-glyoxylate transaminase / (R)-3-amino-2-methylpropionate-pyruvate transaminase: 129240970.
- (S)-2-Aminobutanoate <=> gamma-L-Glutamyl-L-2-aminobutyrate. ATP + L-Glutamate + (S)-2-Aminobutanoate <=> ADP + Orthophosphate + gamma-L-Glutamyl-L-2-aminobutyrate (R10993, EC 6.3.2.2). Catalysed by glutamate---cysteine ligase catalytic subunit: Gclc; glutamate---cysteine ligase regulatory subunit: Gclm.
- gamma-L-Glutamyl-L-2-aminobutyrate <=> Ophthalmate. ATP + gamma-L-Glutamyl-L-2-aminobutyrate + Glycine <=> ADP + Orthophosphate + Ophthalmate (R10994, EC 6.3.2.3). Catalysed by glutathione synthase: 129236847.
- 1-Phosphatidyl-1D-myo-inositol 3,5-bisphosphate <=> 1-Phosphatidyl-1D-myo-inositol 3-phosphate. 1-Phosphatidyl-1D-myo-inositol 3,5-bisphosphate + H2O <=> 1-Phosphatidyl-1D-myo-inositol 3-phosphate + Orthophosphate (R12124, EC 3.1.3.-). Catalysed by phosphatidylinositol 3,5-bisphosphate 5-phosphatase: FIG4 (129248392).
- Polyprenol <=> Dolichol. Dolichol + NADP+ <=> Polyprenol + NADPH + H+ (R12299, EC 1.3.1.94). Catalysed by 3-oxo-5-alpha-steroid 4-dehydrogenase 3 / polyprenol reductase: 129249098.
- Dolichol <=> Dolichyl phosphate. CTP + Dolichol <=> CDP + Dolichyl phosphate (R01018, EC 2.7.1.108). Catalysed by dolichol kinase: Dolk (129245242).
- Dolichal <=> ditrans,polycis-Polyprenal. Dolichal + NADP+ <=> ditrans,polycis-Polyprenal + NADPH + H+ (R13444, EC 1.3.1.94). Catalysed by 3-oxo-5-alpha-steroid 4-dehydrogenase 3 / polyprenol reductase: 129249098.
- C22972 <=> C22966 + Hexadecanoic acid. C22972 + H2O <=> C22966 + Hexadecanoic acid (R12687, EC 3.-.-.-). Catalysed by GPI inositol-deacylase: 129238002.
- C22966 <=> C22967. C22966 + H2O <=> C22967 + Unsaturated fatty acid (R13395, EC 3.1.1.-). Catalysed by post-GPI attachment to proteins factor 3: PGAP3.
- Acyl-[acyl-carrier protein] + Malonyl-[acyl-carrier protein] <=> 3-Oxoacyl-[acyl-carrier protein] + CO2 + Acyl-carrier protein (R02768, EC 2.3.1.179). Catalysed by 3-oxoacyl-[acyl-carrier-protein] synthase II: 129253492.

[Other genes on the map]
- CYTB (79023098): cytochrome b [K00412]
- Cyt-c1 (129241083): ubiquinol-cytochrome c reductase cytochrome c1 subunit [K00413]
- UQCR-C2 (129240515): ubiquinol-cytochrome c reductase core subunit 2 [K00415]
- UQCR-11 (129253230): ubiquinol-cytochrome c reductase subunit 6 [K00416]
- UQCR-14 (129238964): ubiquinol-cytochrome c reductase subunit 7 [K00417]
- UQCR-Q (129240923): ubiquinol-cytochrome c reductase subunit 8 [K00418]
- ox (129246053): ubiquinol-cytochrome c reductase subunit 9 [K00419]
- UQCR-6.4 (129244936): ubiquinol-cytochrome c reductase subunit 10 [K00420]
- Hsepi (129244787): heparosan-N-sulfate-glucuronate 5-epimerase [K01793; EC 5.1.3.17]
- ATP8 (79023080): ATP synthase F0 subunit 8 [K02125]
- ATP6 (79023081): ATP synthase F0 subunit 6 [K02126]
- ATPsynB (129242619): F-type H+-transporting ATPase subunit b [K02127]
- ATPsynC (129251388): F-type H+-transporting ATPase subunit c [K02128]
- ATPsynE (129248699): F-type H+-transporting ATPase subunit e [K02129]
- ATPsynF (129245522): F-type H+-transporting ATPase subunit f [K02130]
- ATPsynCF6 (129236349): F-type H+-transporting ATPase subunit 6 [K02131]
- blw (129243952): F-type H+-transporting ATPase subunit alpha [K02132]
- 129244128: ATP synthase subunit beta, mitochondrial-like [K02133; EC 7.1.2.2]
- ATPsyndelta (129239379): F-type H+-transporting ATPase subunit delta [K02134]
- sun (129237880): F-type H+-transporting ATPase subunit epsilon [K02135]
- ATPsyngamma (129238894): F-type H+-transporting ATPase subunit gamma [K02136]
- ATPsynO (129235693): F-type H+-transporting ATPase subunit O [K02137]
- ATPsynD (129241745): F-type H+-transporting ATPase subunit d [K02138]
- ATPsynG (129249406): F-type H+-transporting ATPase subunit g [K02140]
- VhaSFD (129247294): V-type H+-transporting ATPase subunit H [K02144]
- 129247759: V-type proton ATPase catalytic subunit A [K02145; EC 7.1.2.2]
- 129248470: V-type proton ATPase catalytic subunit A-like [K02145; EC 7.1.2.2]
- VhaAC39-1 (129238772): V-type H+-transporting ATPase subunit d [K02146]
- Vha55 (129253232): V-type H+-transporting ATPase subunit B [K02147]
- Vha44 (129246426): V-type H+-transporting ATPase subunit C [K02148]
- Vha26 (129240052): V-type H+-transporting ATPase subunit E [K02150]
- Vha13 (129246983): V-type proton ATPase subunit G [K02152]
- 129243432: V-type proton ATPase 116 kDa subunit a 1-like [K02154]
- Vha16-1 (129244916): V-type H+-transporting ATPase 16kDa proteolipid subunit [K02155]
- COX1 (79023075): cytochrome c oxidase subunit I [K02256; EC 7.1.1.9]
- Cox11 (129241794): cytochrome c oxidase assembly protein COX11, mitochondrial [K02258]
- Cox17 (129238952): cytochrome c oxidase copper chaperone [K02260]
- COX2 (79023077): cytochrome c oxidase subunit II [K02261]
- COX3 (79023082): cytochrome c oxidase subunit III [K02262]
- COX4 (129248516): cytochrome c oxidase subunit 4 isoform 1, mitochondrial [K02263]
- 129235614: cytochrome c oxidase subunit 5A, mitochondrial-like [K02264]
- 129236119: cytochrome c oxidase subunit 5A, mitochondrial-like [K02264]
- 129247791: cytochrome c oxidase subunit 5B, mitochondrial-like [K02265]
- 129237457: cytochrome c oxidase subunit 6b [K02267]
- 129246186: cytochrome c oxidase subunit 7c [K02272]
- COX8 (129240790): cytochrome c oxidase subunit 8 [K02273]
- Oscillin (129248130): glucosamine-6-phosphate deaminase [K02564; EC 3.5.99.6]
- sfl (129240200): heparan sulfate N-deacetylase/N-sulfotransferase NDST2 [K02577; EC 3.5.1.-, 2.8.2.8]
- 129240662: MFS transporter, PAT family, solute carrier family 33 (acetyl-CoA transportor), member 1 [K03372; EC 2.3.1.-]
- VhaPPA1-1 (129253209): V-type H+-transporting ATPase 21kDa proteolipid subunit [K03661]
- ND-18 (129239628): NADH dehydrogenase (ubiquinone) Fe-S protein 4 [K03937]
- ND-15 (129249196): NADH dehydrogenase (ubiquinone) Fe-S protein 5 [K03938]
- ND-MWFE (129243464): NADH dehydrogenase (ubiquinone) 1 alpha subcomplex subunit 1 [K03945]
- ND-B8 (129248644): NADH dehydrogenase (ubiquinone) 1 alpha subcomplex subunit 2 [K03946]
- ND-MLRQ (129235550): NADH dehydrogenase (ubiquinone) 1 alpha subcomplex subunit 4 [K03948]
- ND-13B (129239059): NADH dehydrogenase (ubiquinone) 1 alpha subcomplex subunit 5 [K03949]
- ND-B14 (129245663): NADH dehydrogenase (ubiquinone) 1 alpha subcomplex subunit 6 [K03950]
- ND-B14.5A (129239580): NADH dehydrogenase (ubiquinone) 1 alpha subcomplex subunit 7 [K03951]
- ND-19 (129244605): NADH dehydrogenase (ubiquinone) 1 alpha subcomplex subunit 8 [K03952]
- ND-39 (129241762): NADH dehydrogenase (ubiquinone) 1 alpha subcomplex subunit 9 [K03953]
- ND-42 (129238817): NADH dehydrogenase (ubiquinone) 1 alpha subcomplex subunit 10 [K03954]
- ND-ACP (129241493): NADH dehydrogenase (ubiquinone) 1 alpha/beta subcomplex 1, acyl-carrier protein [K03955]
- ND-B14.7 (129244679): NADH dehydrogenase (ubiquinone) 1 alpha subcomplex subunit 11 [K03956]
- ND-MNLL (129237803): NADH dehydrogenase (ubiquinone) 1 beta subcomplex subunit 1 [K03957]
- 129249499: NADH dehydrogenase (ubiquinone) 1 beta subcomplex subunit 2 [K03958]
- ND-B12 (129245565): NADH dehydrogenase (ubiquinone) 1 beta subcomplex subunit 3 [K03959]
- ND-B15 (129245970): NADH dehydrogenase (ubiquinone) 1 beta subcomplex subunit 4 [K03960]
- ND-SGDH (129240175): NADH dehydrogenase (ubiquinone) 1 beta subcomplex subunit 5 [K03961]
- ND-B17 (129249488): NADH dehydrogenase (ubiquinone) 1 beta subcomplex subunit 6 [K03962]
- ND-B18 (129237397): NADH dehydrogenase (ubiquinone) 1 beta subcomplex subunit 7 [K03963]
- ND-ASHI (129237605): NADH dehydrogenase (ubiquinone) 1 beta subcomplex subunit 8 [K03964]
- ND-B22 (129247647): NADH dehydrogenase (ubiquinone) 1 beta subcomplex subunit 9 [K03965]
- ND-PDSW (129247670): NADH dehydrogenase (ubiquinone) 1 beta subcomplex subunit 10 [K03966]
- ND-B14.5B (129249313): NADH dehydrogenase (ubiquinone) 1 subunit C2 [K03968]
- GAA1 (129237028): GPI-anchor transamidase subunit GAA1 [K05289]
- PIG-K (129237490): GPI-anchor transamidase subunit K [K05290]
- PIG-T (129238845): GPI-anchor transamidase subunit T [K05292]
- PIG-U (129249062): GPI-anchor transamidase subunit U [K05293]
- 129247961: cytochrome c-like [K08738]
- Cyt-c-p (129248469): cytochrome c-2 [K08738]
- NP15.6 (129241488): NADH dehydrogenase (ubiquinone) 1 beta subcomplex subunit 11 [K11351]
- ND-B17.2 (129248227): NADH dehydrogenase (ubiquinone) 1 alpha subcomplex subunit 12 [K11352]
- ND-B16.6 (129238514): NADH dehydrogenase (ubiquinone) 1 alpha subcomplex subunit 13 [K11353]
- 129235703: cytochrome P450 family 307 subfamily A [K14939]
- Pfrx (129239541): 6-phosphofructo-2-kinase / fructose-2,6-biphosphatase 2 [K19029; EC 2.7.1.105, 3.1.3.46]
- Tdc2 (129245625): tyrosine decarboxylase [K22329; EC 4.1.1.25]

[Modules complete in this genome]
- Serine biosynthesis, glycerate-3P => serine (M00020)
- C10-C20 isoprenoid biosynthesis, non-plant eukaryotes (M00367)
- Methionine degradation (M00035)
- Ubiquinone biosynthesis, eukaryotes, 4-hydroxybenzoate + polyprenyl-PP => ubiquinone (M00128)
- Pyrimidine degradation, uracil => beta-alanine, thymine => 3-aminoisobutanoate (M00046)
- De novo purine biosynthesis, PRPP + glutamine => IMP (M00048)
- Adenine ribonucleotide biosynthesis, IMP => ADP,ATP (M00049)
- Guanine ribonucleotide biosynthesis, IMP => GDP,GTP (M00050)
- Pyrimidine ribonucleotide biosynthesis, UMP => UDP/UTP,CDP/CTP (M00052)
- Polyamine biosynthesis, arginine => ornithine => putrescine (M00134)
- Deoxyribonucleotide biosynthesis, ADP/GDP/CDP/UDP => dATP/dGTP/dCTP/dUTP (M00053)
- Methionine salvage pathway (M00034)
- Leucine degradation, leucine => acetoacetate + acetyl-CoA (M00036)
- beta-Oxidation, acyl-CoA synthesis (M00086)
- C1-unit interconversion, eukaryotes (M00141)
- NADH:ubiquinone oxidoreductase, mitochondria (M00142)
- Glycosaminoglycan biosynthesis, linkage tetrasaccharide (M00057)
- Glycosaminoglycan biosynthesis, heparan sulfate backbone (M00059)
- Cysteine biosynthesis, homocysteine + serine => cysteine (M00338)
- Tyrosine degradation, tyrosine => homogentisate (M00044)
- NADH dehydrogenase (ubiquinone) Fe-S protein/flavoprotein complex, mitochondria (M00143)
- Citrate cycle, first carbon oxidation, oxaloacetate => 2-oxoglutarate (M00010)
- Citrate cycle, second carbon oxidation, 2-oxoglutarate => oxaloacetate (M00011)
- Glycolysis, core module involving three-carbon compounds (M00002)
- Gluconeogenesis, oxaloacetate => fructose-6P (M00003)
- Pentose phosphate pathway (Pentose phosphate cycle) (M00004)
- PRPP biosynthesis, ribose-5P => PRPP (M00005)
- Pentose phosphate pathway, oxidative phase, glucose-6P => ribulose-5P (M00006)
- Glycolysis (Embden-Meyerhof pathway), glucose => pyruvate (M00001)
- Glutathione biosynthesis, glutamate => glutathione (M00118)
- Pentose phosphate pathway, non-oxidative phase, fructose-6P => ribose-5P (M00007)
- Malonate semialdehyde pathway, propanoyl-CoA => acetyl-CoA (M00013)
- Glucuronate pathway (uronate pathway) (M00014)
- Proline biosynthesis, glutamate => proline (M00015)
- Coenzyme A biosynthesis, pantothenate => CoA (M00120)
- C5 isoprenoid biosynthesis, mevalonate pathway (M00095)
- Sphingosine biosynthesis (M00099)
- Sphingosine degradation (M00100)
- Cytochrome bc1 complex respiratory unit (M00151)
- UDP-Glc biosynthesis, Glc => UDP-Glc (M00549)
- Glycine cleavage system (M00621)
- Galactose degradation, Leloir pathway, galactose => alpha-D-glucose-1P (M00632)
- UDP-Gal biosynthesis, Gal => UDP-Gal (M00554)
- N-glycosylation by oligosaccharyltransferase (M00072)
- N-glycan precursor trimming (M00073)
- F-type ATPase, eukaryotes (M00158)
- V-type ATPase, eukaryotes (M00160)
- Fatty acid biosynthesis, elongation (M00083)
- Pyruvate oxidation, pyruvate => acetyl-CoA (M00307)
- Fatty acid elongation in mitochondria (M00085)
- beta-Oxidation (M00087)
- Triacylglycerol biosynthesis (M00089)
- Phosphatidylethanolamine (PE) biosynthesis, ethanolamine => PE (M00092)
- Ceramide biosynthesis (M00094)
- beta-Oxidation, peroxisome, VLCFA (M00861)
- Heme biosynthesis, animals and fungi, glycine => heme (M00868)
- Tetrahydrobiopterin biosynthesis, GTP => BH4 (M00842)
- Glycogen degradation, glycogen => glucose-6P (M00855)
- Glycogen biosynthesis, glucose-1P => glycogen/starch (M00854)
- Lipoic acid biosynthesis, eukaryotes, octanoyl-ACP => dihydrolipoyl-H (M00882)
- Lipoic acid biosynthesis, animals and bacteria, octanoyl-ACP => dihydrolipoyl-H => dihydrolipoyl-E2 (M00883)
- Molybdenum cofactor biosynthesis, GTP => molybdenum cofactor (M00880)
- UDP-GlcNAc biosynthesis, eukaryotes, Fru-6P => UDP-GlcNAc (M00892)
- Pyrimidine deoxyribonucleotide biosynthesis, UDP => dTTP (M00938)
- Proline degradation, proline => glutamate (M00970)
- Proline metabolism (M00972)
- GDP-L-Fuc biosynthesis, GDP-Man => GDP-L-Fuc (M01016)
- GPI-anchor remodeling (M00983)
- Molting hormone biosynthesis, insects, 2,22,25-trideoxyecdysone => ecdysone => 20-hydroxyecdysone (M01013)
- UDP-GlcNAc biosynthesis, GlcNAc => UDP-GlcNAc (M01003)
- GDP-Man biosynthesis, Man => GDP-Man (M01015)
- GDP-Man biosynthesis, Fru-6P => GDP-Man (M01000)
